Lipopolysaccharide biosynthesis in Bacteroides finegoldii DSM 17565
Subsystem of Bacteroides finegoldii DSM 17565 (cgj-tang/MAMBO_MCMC_run), a genome-scale metabolic model of Bacteroides finegoldii DSM 17565. It holds 4 reactions and 3 genes.
The model file names no subsystems; reactions are grouped by the subsystem or pathway that their identifiers have in BiGG, VMH, KEGG or MetaCyc, so a group may be only a fragment of its pathway.

1. 3-deoxy-D-manno-octulosonic acid transferase, EC 2.4.99.13
   CMP-3-deoxy-D-manno-octulosonate + KDO-lipid IV(A) <-> CMP + H+ + KDO(2)-lipid IV(A)  (cytosol)
   Genes: 0000000.0.peg.2899

2. 3-deoxy-D-manno-octulosonic-acid 8-phosphate synthease, reversible, EC 2.5.1.55
   D-Arabinose 5-phosphate + H2O + Phosphoenolpyruvate <-> 3-Deoxy-D-manno-octulosonate 8-phosphate + phosphate  (cytosol)
   Genes: 0000000.0.peg.3608

3. sedoheptulose 7-phosphate isomerase (reversible), EC 5.3.1.-
   Sedoheptulose 7-phosphate <-> D-Glycero-D-manno-heptose 7-phosphate  (cytosol)

4. dTDP-4-dehydrorhamnose reductase, reversible, EC 1.1.1.133
   dTDP-4-dehydro-6-deoxy-L-mannose(2-) + H+ + NADPH <-> dTDP-L-rhamnose + NADP+  (cytosol)
   Genes: 0000000.0.peg.4007